One subsystem of 1120926.3 (emmamglass/ProbioticsAndWomensHealth), a genome-scale metabolic model of Acinetobacter gerneri DSM 14967 = CIP 107464 = MTCC 9824: 17 reactions and 19 genes.
The model file names no subsystems; reactions are grouped by the subsystem or pathway that their identifiers have in BiGG, VMH, KEGG or MetaCyc, so a group may be only a fragment of its pathway.
Gene identifiers with a prefix, such as awu:BEN71_04650, appear to be sequence matches in KEGG and can belong to other species.

1. Aminodeoxychorismate Synthase, EC 2.6.1.85
   L-Glutamine + Chorismate <-> ADC + L-Glutamate  (cytosol)
   Genes: awu:BEN71_04650 or rha:RHA1_ro06665

2. 7,8-dihydrofolate synthetase, EC 6.3.2.12, 6.3.2.17
   Dihydropteroate + ATP + L-Glutamate -> ADP + Phosphate + H+ + Dihydrofolate  (cytosol)
   Genes: erm:EYR00_09860 or awu:BEN71_15360

3. Aminodeoxychorismate Lyase, EC 4.1.3.38
   ADC -> ABEE + Pyruvate + H+  (cytosol)
   Genes: awu:BEN71_13325

4. (2-amino-4-hydroxy-7,8-dihydropteridin-6-yl)methyl-diphosphate:4-aminobenzoate 2-amino-4-hydroxydihydropteridine-6-methenyltransferase, EC 2.5.1.15
   ABEE + 2-Amino-4-hydroxy-6-hydroxymethyl-7-8-dihydropteridinediphosphate -> PPi + Dihydropteroate  (cytosol)
   Genes: awu:BEN71_13745

5. 2-Amino-4-hydroxy-6-hydroxymethyl-7,8-dihydropteridine:4-, EC 2.5.1.15
   ABEE + 6-hydroxymethyl dihydropterin <-> H2O + Dihydropteroate  (cytosol)
   Genes: awu:BEN71_13745

6. Gtp 8,9-Hydrolase, EC 3.5.4.16
   H2O + GTP -> Formamidopyrimidine nucleoside triphosphate + H+  (cytosol)
   Genes: achi:CDG60_13005 or gha:NCTC10459_00851

7. Formamidopyrimidine Nucleoside Triphosphate Amidohydrolase, EC 3.5.4.16
   H2O + Formamidopyrimidine nucleoside triphosphate <-> 2,5-Diaminopyrimidine nucleoside triphosphate + Formate + H+  (cytosol)
   Genes: achi:CDG60_13005 or gha:NCTC10459_00851

8. 2,5-Diaminopyrimidine Nucleoside Triphosphate Mutase, EC 3.5.4.16
   2,5-Diaminopyrimidine nucleoside triphosphate <-> 2,5-Diamino-6-(5'-triphosphoryl-3',4'-trihydroxy-2'-oxopentyl)- amino-4-oxopyrimidine  (cytosol)
   Genes: achi:CDG60_13005 or gha:NCTC10459_00851

9. 2-Amino-4-Hydroxy-6-(Erythro-1,2,3-Trihydroxypropyl) Dihydropteridine Triphosphate Hydrolase, EC 3.5.4.16
   2,5-Diamino-6-(5'-triphosphoryl-3',4'-trihydroxy-2'-oxopentyl)- amino-4-oxopyrimidine -> H2O + 7,8-Dihydroneopterin 3'-triphosphate  (cytosol)
   Genes: achi:CDG60_13005 or gha:NCTC10459_00851

10. 2-Amino-4-Hydroxy-6-(Erythro-1,2,3-Trihydroxypropyl) Dihydropteridine Triphosphate Phosphohydrolase (Alkaline Optimum), EC 3.1.3.1
   7,8-Dihydroneopterin 3'-triphosphate + 3 H2O -> Dihydroneopterin + 3 Phosphate + 2 H+  (cytosol)
   Genes: llm:llmg_1854 or agu:AS4_10550 or ala:BFG52_03060 or paln:B0W48_07860

11. Dihydroneopterin Aldolase, EC 4.1.2.25
   Dihydroneopterin <-> Glycolaldehyde + 6-hydroxymethyl dihydropterin  (cytosol)
   Genes: asj:AsACE_CH01632

12. 2-amino-4-hydroxy-6-hydroxymethyldihydropteridine diphosphokinase, EC 2.7.6.3
   6-hydroxymethyl dihydropterin + ATP <-> 2-Amino-4-hydroxy-6-hydroxymethyl-7-8-dihydropteridinediphosphate + AMP + 2 H+  (cytosol)
   Genes: awu:BEN71_12095 or adv:DJ533_15765

13. Dihydroneopterin triphosphate pyrophosphatase, EC 3.6.1.-, 3.6.1.67
   H2O + 7,8-Dihydroneopterin 3'-triphosphate -> Dihydroneopterin phosphate + PPi + H+  (cytosol)
   Genes: ajo:RZ95_14705

14. 2-Amino-4-Hydroxy-6-(Erythro-1,2,3-Trihydroxypropyl) Dihydropteridine Triphosphate Lyase, EC 4.2.3.12
   7,8-Dihydroneopterin 3'-triphosphate <-> 6-Pyruvoyltetrahydropterin + Triphosphate  (cytosol)
   Genes: awu:BEN71_11515

15. 7,8-Dihydroneopterin 3'-Triphosphate Acetaldehyde-Lyase (6-Carboxy-5,6,7,8-Tetrahydropterin And Triphosphate-Forming), EC 4.1.2.50
   H2O + 7,8-Dihydroneopterin 3'-triphosphate <-> 2-amino-4-oxo-3,4,5,6,7,8-hexahydropteridine-6-carboxylate + H+ + Acetaldehyde + Triphosphate  (cytosol)
   Genes: awu:BEN71_11515

16. Molybdenum Cofactor Biosynthesis Protein 1, EC 4.1.99.18
   H2O + GTP -> 8-amino-2,12,12-trihydroxy-4,4a,5a,6,9,10,11,11a,12,12a-decahydro-[1,3,2]dioxaphosphinino[4',5':5,6]pyrano[3,2-g]pteridine 2-oxide + PPi + H+  (cytosol)
   Genes: sia:M1425_1741

17. 7-carboxy-7-carbaguanine:ammonia ligase (ADP-forming), EC 6.3.4.20
   2-amino-4-oxo-4,7-dihydro-3H-pyrrolo[2,3-d]pyrimidine-5-carboxylate + ATP + NH3 -> 7-Cyano-7-deazaguanine + H2O + ADP + Phosphate + H+  (cytosol)
   Genes: aid:CTZ23_09900

Genes: awu:BEN71_04650, rha:RHA1_ro06665, llm:llmg_1854, agu:AS4_10550, ala:BFG52_03060, paln:B0W48_07860, awu:BEN71_12095, adv:DJ533_15765, achi:CDG60_13005, gha:NCTC10459_00851, awu:BEN71_13325, erm:EYR00_09860, awu:BEN71_15360, sia:M1425_1741, awu:BEN71_13745, asj:AsACE_CH01632, ajo:RZ95_14705, aid:CTZ23_09900, awu:BEN71_11515

Subsystem: Folate biosynthesis